Lactobacillus animalis strain P38 (Tjmoutinho/Lactobacillus): Terpenoid backbone biosynthesis
Organism: Ligilactobacillus animalis
8 reactions and 8 genes.
The model file names no subsystems; reactions are grouped by the subsystem or pathway that their identifiers have in BiGG, VMH, KEGG or MetaCyc, so a group may be only a fragment of its pathway.

reaction | equation | compartment | EC | gene rule | PMID
ATP:(R)-mevalonate 5-phosphotransferase | ATP + Mevalonic acid <-> ADP + H+ + 5-phosphomevalonate | cytosol | 2.7.1.36 | 1605_._14_._peg_._1168 or 1605_._14_._peg_._1041 | -
ATP:(R)-5-phosphomevalonate phosphotransferase | ATP + H+ + 5-phosphomevalonate <-> ADP + 5-diphosphomevalonate | cytosol | 2.7.4.2 | 1605_._14_._peg_._1170 | -
ATP:(R)-5-diphosphomevalonate carboxy-lyase (adding ATP; isopentenyl-diphosphate-forming) | ATP + 5-diphosphomevalonate -> ADP + Phosphate + CO2 + Isopentenyldiphosphate | cytosol | 4.1.1.33 | 1605_._14_._peg_._1169 | -
Isopentenyl-diphosphate delta3-delta2-isomerase | Isopentenyldiphosphate <-> DMAPP | cytosol | 5.3.3.2 | 1605_._14_._peg_._1171 | -
Dimethylallyl-diphosphate:isopentenyl-diphosphate | Isopentenyldiphosphate + DMAPP -> PPi + H+ + Geranyldiphosphate | cytosol | 2.5.1.1 | 1605_._14_._peg_._973 | -
Geranyl-diphosphate:isopentenyl-diphosphate geranyltrans-transferase | Isopentenyldiphosphate + Geranyldiphosphate -> PPi + H+ + Farnesyldiphosphate | cytosol | 2.5.1.10 | 1605_._14_._peg_._973 or 1605_._14_._peg_._973 | -
Undecaprenyl diphosphate synthase | 8 Isopentenyldiphosphate + Farnesyldiphosphate <-> 8 PPi + 8 H+ + Bactoprenyl diphosphate | cytosol | 2.5.1.31 | 1605_._14_._peg_._1270 | -
(R)-Mevalonate:NAD+ oxidoreductase (CoA-acetylating) | 2 NAD + CoA + Mevalonic acid <-> 2 NADH + 2 H+ + HMG-CoA | cytosol | 1.1.1.88 | 1605_._14_._peg_._1735 | -